Path2Models BMID000000140882: Propanoate metabolism
Organism: Streptococcus pyogenes serotype M1 (strain ATCC BAA-947 / MGAS5005)
8 reactions and 15 genes.
The model assigns no subsystems; reactions are grouped by the KEGG pathway of their KEGG reaction, so a group may be only a fragment of its pathway. Arrows are two-way because the pipeline did not curate directions.

1. Acetyl-CoA:carbon-dioxide ligase (ADP-forming), EC 6.4.1.2
   H(+) + malonyl-CoA(5-) + ADP + phosphate <=> acetyl-CoA(4-) + ATP + bicarbonate  (intracellular)
   Genes: M5005_Spy_1484 or M5005_Spy_1485 or M5005_Spy_1486 or M5005_Spy_1488

2. Acetyl-CoA:acetyl-CoA C-acetyltransferase, EC 2.3.1.16, 2.3.1.9
   CoA + acetoacetyl-CoA(4-) <=> 2 acetyl-CoA(4-)  (intracellular)
   Genes: M5005_Spy_0119 or M5005_Spy_0432 or M5005_Spy_1344

3. Acetoacetyl-CoA:acetate CoA-transferase, EC 2.8.3.8
   acetoacetate + acetyl-CoA(4-) <=> acetoacetyl-CoA(4-) + acetate  (intracellular)
   Genes: M5005_Spy_0120 or M5005_Spy_1345 or M5005_Spy_1346

4. ATP:propanoate phosphotransferase, EC 2.7.2.1, 2.7.2.15
   ATP + propionate <=> propanoyl phosphate + ADP  (intracellular)
   Genes: M5005_Spy_0094

5. propanoyl-CoA:phosphate propanoyltransferase, EC 2.3.1.8, 2.3.1.n10
   CoA + propanoyl phosphate <=> propionyl-CoA(4-) + phosphate  (intracellular)
   Genes: M5005_Spy_0851

6. propanoyl-CoA:formate C-propanoyltransferase, EC 2.3.1.54
   formate + propionyl-CoA(4-) <=> CoA + 2-oxobutanoate  (intracellular)
   Genes: M5005_Spy_1569 or M5005_Spy_1743

7. 2-Hydroxybutyrate:NAD+ oxidoreductase, EC 1.1.1.27
   H(+) + NADH(2-) + 2-oxobutanoate <=> 2-hydroxybutyrate + NAD(+)  (intracellular)
   Genes: M5005_Spy_0873

8. Propane-1,3-diol:NAD+ 1-oxidoreductase, EC 1.1.1.1, 1.1.1.202
   H(+) + NADH(2-) + propanal <=> propan-1-ol + NAD(+)  (intracellular)